Glycolysis / Gluconeogenesis in Gardnerella vaginalis 409-05
Subsystem of 553190.4 (emmamglass/bacterialvaginosis_interactions), a genome-scale metabolic model of Gardnerella vaginalis 409-05. It holds 15 reactions and 20 genes.
The model file names no subsystems; reactions are grouped by the subsystem or pathway that their identifiers have in BiGG, VMH, KEGG or MetaCyc, so a group may be only a fragment of its pathway.
Identifiers like bcho:BcFMB_06125 are KEGG genes, often of other species, which seem to stand in for this genome's matching genes.

- 3-Phosphoglycerate <=> 2-Phospho-D-glycerate in the cytosol. 2-Phospho-D-glycerate 2,3-phosphomutase (EC 5.4.2.1, 5.4.2.11, 5.4.2.12), encoded by bcho:BcFMB_06125 or mib:UY43_C0001G0586 or bths:CNY62_11350 or gvg:HMPREF0421_20538.
- 2-Phospho-D-glycerate <=> H2O + Phosphoenolpyruvate in the cytosol. 14-3-2-protein (EC 4.2.1.11), encoded by gva:HMPREF0424_0662.
- ADP + Phosphoenolpyruvate + H+ <=> ATP + Pyruvate in the cytosol. ATP:pyruvate 2-O-phosphotransferase (EC 2.7.1.40), encoded by gva:HMPREF0424_0607.
- L-Lactate + NAD <=> NADH + Pyruvate + H+ in the cytosol. (S)-Lactate:NAD+ oxidoreductase (EC 1.1.1.27), encoded by gva:HMPREF0424_0663.
- Pyruvate + TPP + H+ => CO2 + 2-Hydroxyethyl-ThPP in the cytosol. pyruvate dehydrogenase E1 component alpha subunit (EC 1.2.4.1, 2.2.1.6, 4.1.1.1), encoded by gva:HMPREF0424_1043.
- 1,6-di-O-phosphonato-beta-D-fructofuranose <=> Glycerone-phosphate + Glyceraldehyde3-phosphate in the cytosol. 1,6-Diphosphofructose aldolase (EC 4.1.2.13), encoded by gva:HMPREF0424_0114.
- Glyceraldehyde3-phosphate <=> Glycerone-phosphate in the cytosol. Triosephosphate Isomerase (EC 5.3.1.1), encoded by gva:HMPREF0424_0907 or tgy:X802_05030.
- NAD + Phosphate + Glyceraldehyde3-phosphate <=> NADH + H+ + 1,3-Bisphospho-D-glycerate in the cytosol. 3-phosphoglyceraldehyde dehydrogenase (EC 1.2.1.12, 1.2.1.59), encoded by gva:HMPREF0424_0471.
- ATP + 3-Phosphoglycerate <=> 1,3-Bisphospho-D-glycerate + ADP in the cytosol. 3-PGK (EC 2.7.2.3), encoded by gva:HMPREF0424_0908 or dsd:GD606_04755.
- 6-O-phosphonato-alpha-D-glucopyranose <=> 6-O-phosphonato-beta-D-fructofuranose in the cytosol. RXN-6182 (EC 5.3.1.9), encoded by sniv:SFSGTM_15350 or gva:HMPREF0424_0343.
- H2O + Glucose-1-phosphate => Phosphate + ALPHA-D-GLUCOSE in the cytosol. Alpha-D-Glucose-1-Phosphate Phosphohydrolase (EC 3.1.3.10), encoded by gvh:HMPREF9231_1023.
- Glucose-1-phosphate <=> D-glucose-6-phosphate in the cytosol. Phosphoglucomutase (EC 5.4.2.2, 5.4.2.5), encoded by gva:HMPREF0424_0298 or sll:SLITO_v1c08020.
- D-glucose-6-phosphate <=> beta-D-Glucose 6-phosphate in the cytosol. Glucose-6-Phosphate Isomerase (EC 5.1.3.15, 5.3.1.9), encoded by sniv:SFSGTM_15350 or gva:HMPREF0424_0343.
- beta-D-Glucose 6-phosphate <=> D-fructose-6-phosphate in the cytosol. Glucose-6-Phosphate Isomerase (EC 5.3.1.9), encoded by sniv:SFSGTM_15350 or gva:HMPREF0424_0343.
- Ethanol + NAD <=> NADH + H+ + Acetaldehyde in the cytosol. ALCOHOL-DEHYDROG-RXN (EC 1.1.1.1, 1.1.1.71), encoded by gva:HMPREF0424_0254.

Genes: bcho:BcFMB_06125, mib:UY43_C0001G0586, bths:CNY62_11350, gvg:HMPREF0421_20538, gva:HMPREF0424_0114, gva:HMPREF0424_0907, tgy:X802_05030, sniv:SFSGTM_15350, gva:HMPREF0424_0343, gvh:HMPREF9231_1023, gva:HMPREF0424_0908, dsd:GD606_04755, gva:HMPREF0424_0471, gva:HMPREF0424_0298, sll:SLITO_v1c08020, gva:HMPREF0424_0663, gva:HMPREF0424_0607, gva:HMPREF0424_0662, gva:HMPREF0424_0254, gva:HMPREF0424_1043